Pathway: Lysine degradation - Bordetella bronchiseptica 253
KEGG pathway bbh00310
Organism: Bordetella bronchiseptica 253 (Prokaryotes > Bacteria > Betaproteobacteria > Bordetella)
The steps and any description are KEGG's general ones. This genome's genes are matched to them by orthology.
Class: Metabolism > Amino acid metabolism

Lysine degradation, bacteria, L-lysine => glutarate => succinate/acetyl-CoA (module M00957, partly present):
Step 1: L-Lysine => 5-Aminopentanamide. Reaction R00449. No gene is listed for this step.
Step 2: 5-Aminopentanamide => 5-Aminopentanoate. Reaction R02273. No gene is listed for this step.
Step 3: 5-Aminopentanoate <=> 5-Oxopentanoate. 5-Aminopentanoate + 2-Oxoglutarate <=> 5-Oxopentanoate + L-Glutamate (R02274, EC 2.6.1.48). Catalysed by 4-aminobutyrate aminotransferase / (S)-3-amino-2-methylpropionate transaminase / 5-aminovalerate transaminase: BN112_1635.
Step 4: 5-Oxopentanoate <=> Glutarate. 5-Oxopentanoate + NAD+ + H2O <=> Glutarate + NADH + H+ (R02401, EC 1.2.1.20). Catalysed by succinate-semialdehyde dehydrogenase / glutarate-semialdehyde dehydrogenase: gabD (BN112_1709), gabG (BN112_0175), gabD (BN112_3095), BN112_3372, gabD (BN112_4803), BN112_4098.
Step 5: Glutarate + 2-Oxoglutarate => (S)-2-Hydroxyglutarate + Succinate. Reaction R12216. No gene is listed for this step.
Step 6: (S)-2-Hydroxyglutarate => 2-Oxoglutarate. Reaction R12217. No gene is listed for this step.
Step 7: From the product of step 4: Glutarate => Glutaryl-CoA. Glutarate + Succinyl-CoA <=> Glutaryl-CoA + Succinate (R13035, EC 2.8.3.-). Catalysed by glutaryl-CoA transferase: BN112_3839, BN112_0086.
Step 8: Glutaryl-CoA => Crotonoyl-CoA. Glutaryl-CoA + Electron-transferring flavoprotein <=> Crotonoyl-CoA + Reduced electron-transferring flavoprotein + CO2 (R02488, EC 1.3.8.6). Catalysed by glutaryl-CoA dehydrogenase: gcdH (BN112_2033), gcdH (BN112_2772).
Step 9: Crotonoyl-CoA => (S)-3-Hydroxybutanoyl-CoA. (S)-3-Hydroxybutanoyl-CoA <=> Crotonoyl-CoA + H2O (R03026, EC 4.2.1.17). Catalysed by enoyl-CoA hydratase: BN112_3809; 3-hydroxyacyl-CoA dehydrogenase / enoyl-CoA hydratase / 3-hydroxybutyryl-CoA epimerase: BN112_1721.
Step 10: (S)-3-Hydroxybutanoyl-CoA <=> Acetoacetyl-CoA. (S)-3-Hydroxybutanoyl-CoA + NAD+ <=> Acetoacetyl-CoA + NADH + H+ (R01975, EC 1.1.1.35). Catalysed by 3-hydroxyacyl-CoA dehydrogenase / enoyl-CoA hydratase / 3-hydroxybutyryl-CoA epimerase: BN112_1721.
Step 11: Acetoacetyl-CoA => Acetyl-CoA. 2 Acetyl-CoA <=> CoA + Acetoacetyl-CoA (R00238, EC 2.3.1.9). Catalysed by acetyl-CoA C-acetyltransferase: BN112_1720, BN112_0577, BN112_2825, BN112_2875, BN112_1167, BN112_2770, BN112_0942, BN112_3478, BN112_4817, BN112_4165, BN112_2861.

Further reactions:
* D-Lysine <=> 6-Amino-2-oxohexanoate (R13034). Catalysed by D-lysine oxidase: BN112_4170.
* Delta1-Piperideine-2-carboxylate => L-Pipecolate. L-Pipecolate + NADP+ <=> Delta1-Piperideine-2-carboxylate + NADPH + H+ (R02203, EC 1.5.1.21). Catalysed by delta1-piperideine-2-carboxylate reductase: BN112_0200, BN112_4460.
* L-2-Aminoadipate 6-semialdehyde <=> L-2-Aminoadipate (R13037). Catalysed by L-aminoadipate-semialdehyde dehydrogenase: BN112_1893, BN112_2758.
* [Dihydrolipoyllysine-residue succinyltransferase] S-glutaryldihydrolipoyllysine => Glutaryl-CoA. Glutaryl-CoA + Enzyme N6-(dihydrolipoyl)lysine <=> CoA + [Dihydrolipoyllysine-residue succinyltransferase] S-glutaryldihydrolipoyllysine (R02571, EC 2.3.1.61). Catalysed by 2-oxoglutarate dehydrogenase E2 component (dihydrolipoamide succinyltransferase): odhB (BN112_4748).
* Enzyme N6-(dihydrolipoyl)lysine => Enzyme N6-(lipoyl)lysine. Enzyme N6-(dihydrolipoyl)lysine + NAD+ <=> Enzyme N6-(lipoyl)lysine + NADH + H+ (R07618, EC 1.8.1.4). Catalysed by dihydrolipoyl dehydrogenase: BN112_0812, lpdA (BN112_0355), odhL (BN112_4749), lpdA (BN112_3728).
* (S)-5-Amino-3-oxohexanoic acid => Acetoacetate + L-3-Aminobutyryl-CoA. (S)-5-Amino-3-oxohexanoic acid + Acetyl-CoA <=> L-3-Aminobutyryl-CoA + Acetoacetate (R10564, EC 2.3.1.247). Catalysed by 3-keto-5-aminohexanoate cleavage enzyme: BN112_0262.
* D-Lysine <=> 6-Amino-2-oxohexanoate. D-Lysine + 2-Oxo acid <=> 6-Amino-2-oxohexanoate + D-Amino acid (R02851, EC 2.6.1.21). Catalysed by D-alanine transaminase: BN112_3244, BN112_3081.
* 4-Trimethylammoniobutanal => 4-Trimethylammoniobutanoate. 4-Trimethylammoniobutanal + NAD+ + H2O <=> 4-Trimethylammoniobutanoate + NADH + H+ (R03283, EC 1.2.1.3). Catalysed by aldehyde dehydrogenase (NAD+): BN112_2691, BN112_3460, BN112_2788.
